Tryptophan metabolism in Clostridium clostridioforme 90A8
Subsystem of AGORA2 Clostridium clostridioforme 90A8, a genome-scale metabolic model of Clostridium clostridioforme 90A8, version 2.01. It holds 15 reactions and 22 genes.

1. 5-Hydroxyindoleacetaldehyde:Oxygen Oxidoreductase (5HOXINDACTO2OX), EC 1.2.3.1
   (5-hydroxyindol-3-yl)acetaldehyde + H2O + O2 => 5-Hydroxyindoleacetate + Hydrogen peroxide + H+  (cytosol)
   Genes: WP_002593246.1
   MetaNetX MNXR95080

2. Acetyl Coenzyme A C-Acetyltransferase (ACACT1r), EC 2.3.1.9
   2 Acetyl-CoA <=> Acetoacetyl-CoA + CoA  (cytosol)
   Genes: (WP_002584618.1 or HMPREF1090_RS03490 or HMPREF1090_RS06615 or HMPREF1090_RS10155) or (HMPREF1090_RS03490 or HMPREF1090_RS06615 or WP_002593461.1 or HMPREF1090_RS10155)
   Rhea 21039; KEGG R00238; MetaNetX MNXR95194

3. 2-Aminomuconate Reductase (AMCOXO), EC 1.5.1.-
   2-aminomuconate(2-) + H2O + H+ + NADPH => 2-oxoadipate(2-) + NADP+ + Ammonium  (cytosol)
   Genes: WP_002583630.1
   KEGG R01938; MetaNetX MNXR95807

4. anthranilate synthase (ANS), EC 4.1.3.27
   chorismate + L-glutamine => anthranilate + L-glutamate + H+ + Pyruvate  (cytosol)
   Genes: 999408.3.2553_2.peg or 999408.3.2554_1.peg
   MetaNetX MNXR32743

5. anthranilate phosphoribosyltransferase (ANPRT), EC 2.4.2.18
   anthranilate + 5-Phospho-alpha-D-ribose 1-diphosphate => Diphosphate + N-(5-Phospho-D-ribosyl)anthranilate  (cytosol)
   Genes: 999408.3.2552_5.peg
   MetaNetX MNXR68365

6. phosphoribosylanthranilate isomerase (PRAI), EC 5.3.1.24
   N-(5-Phospho-D-ribosyl)anthranilate <=> 1-(2-Carboxyphenylamino)-1-deoxy-D-ribulose 5-phosphate  (cytosol)
   Genes: 999408.3.2550_6.peg
   MetaNetX MNXR4422

7. indole-3-glycerol-phosphate synthase (IGPS), EC 4.1.1.48
   1-(2-Carboxyphenylamino)-1-deoxy-D-ribulose 5-phosphate + H+ => C-(3-Indolyl)-glycerol 3-phosphate + CO2 + H2O  (cytosol)
   Genes: 999408.3.2551_9.peg
   MetaNetX MNXR3091

8. tryptophan synthase (indoleglycerol phosphate) (TRPS1), EC 4.2.1.20
   C-(3-Indolyl)-glycerol 3-phosphate + L-serine => Glyceraldehyde 3-phosphate + H2O + L-tryptophan  (cytosol)
   Genes: 999408.3.2548_10.peg or 999408.3.2549_11.peg
   MetaNetX MNXR7565

9. (1S,2R)-1-C-(indol-3-yl)glycerol 3-phosphate (TRPS3r), EC 4.2.1.20
   C-(3-Indolyl)-glycerol 3-phosphate <=> Glyceraldehyde 3-phosphate + Indole  (cytosol)
   Genes: HMPREF1090_RS26440 and HMPREF1090_RS26445
   MetaNetX MNXR9546

10. tryptophan synthase (indole) (TRPS2), EC 4.2.1.122, 4.2.1.20
   Indole + L-serine => H2O + L-tryptophan  (cytosol)
   Genes: HMPREF1090_RS26440 and HMPREF1090_RS26445

11. Tryptophanase (L-tryptophan) irreversible (TRPAS2i)
   H2O + L-tryptophan => Indole + Ammonium + Pyruvate  (cytosol)
   Genes: HMPREF1090_RS06780

12. anthranilate synthase 2 (ANS2), EC 4.1.3.27
   chorismate + Ammonium => anthranilate + H2O + H+ + Pyruvate  (cytosol)
   Genes: HMPREF1090_RS26470 and HMPREF1090_RS26465
   MetaNetX MNXR81688

13. 5-(2-Formylethyl)-4,6-dihydroxypicolinate: NADP+ Oxidoreductase (FEDHPNTOR)
   5-(beta-Formylethyl)-4,6-dihydroxypicolinate + H2O + NADP+ <=> 5-(beta-Carboxyethyl)-4,6-dihydroxypicolinate + 2 H+ + NADPH  (cytosol)
   Genes: WP_002595653.1 or HMPREF1090_RS25100

14. 5-(2-Formylethyl)-4,6-dihydroxypicolinate: NAD+ Oxidoreductase (FEDHPOR)
   5-(beta-Formylethyl)-4,6-dihydroxypicolinate + H2O + NAD+ <=> 5-(beta-Carboxyethyl)-4,6-dihydroxypicolinate + 2 H+ + NADH  (cytosol)
   Genes: WP_002595653.1 or HMPREF1090_RS25100

15. Picolinic Acid Decarboxylase (PCLAD), EC 4.1.1.45
   cis,cis-2-amino-3-(3-oxoprop-1-enyl)but-2-enedioate + H+ => 2-aminomuconate 6-semialdehyde(1-) + CO2  (cytosol)
   Genes: WP_038260036.1
   Rhea 16560; KEGG R04323; MetaNetX MNXR102410

Genes: WP_002593246.1, WP_002584618.1, HMPREF1090_RS03490, HMPREF1090_RS06615, HMPREF1090_RS10155, WP_002593461.1, WP_002583630.1, 999408.3.2552_5.peg, 999408.3.2553_2.peg, 999408.3.2554_1.peg, HMPREF1090_RS26470, HMPREF1090_RS26465, WP_002595653.1, HMPREF1090_RS25100, 999408.3.2551_9.peg, WP_038260036.1, 999408.3.2550_6.peg, HMPREF1090_RS06780, 999408.3.2548_10.peg, 999408.3.2549_11.peg, HMPREF1090_RS26440, HMPREF1090_RS26445